One subsystem of AGORA2 Acinetobacter lwoffii NCTC 5866, a genome-scale metabolic model of Acinetobacter lwoffii NCTC 5866, version 2.01: 5 reactions and 2 genes.

1. Chloramphenicol Microbiota nitroreduction
   Chloramphenicol + H+ + NADPH <-> H2O + NADP+ + Nitrosochloramphenicol  (cytosol)
   Genes: 981327.3.2675.peg or 981327.3.655.peg

2. Cytochrome Cbb3 oxidase (Ubiquinol), periplasmatic
   4 H+ [cytosol] + 0.5 O2 [cytosol] + Ubiquinol-8 [cytosol] -> H2O [cytosol] + 4 H+ [periplasm] + Ubiquinone-8 [cytosol]

3. Clonazepam Microbiota nitroreduction
   Clonazepam + 3 H+ + 3 NADPH <-> 7-Aminoclonazepam + 2 H2O + 3 NADP+  (cytosol)
   Genes: 981327.3.2675.peg or 981327.3.655.peg

4. Nitrazepam Microbiota nitroreduction
   3 H+ + 3 NADPH + Nitrazepam, Benzalin, Neozepam <-> 7-Amino Nitrozepam + 2 H2O + 3 NADP+  (cytosol)
   Genes: 981327.3.2675.peg or 981327.3.655.peg

5. NAD(P) transhydrogenase, periplasmatic, EC 1.6.1.1
   2 H+ [periplasm] + NADH [cytosol] + NADP+ [cytosol] -> 2 H+ [cytosol] + NAD+ [cytosol] + NADPH [cytosol]

Genes: 981327.3.2675.peg, 981327.3.655.peg

Subsystem: Drug metabolism